Eicosanoid metabolism in Homo sapiens
Subsystem of model_modified (SysBioChalmers/EnzymeConstrained_humanModels), a genome-scale metabolic model of Homo sapiens. It holds 20 reactions and 36 genes.

1. HMR_8545, EC 1.13.11.-
   arachidonate + O2 -> 12(R)-HPETE  (cytosol)
   Genes: ALOX12B

2. HMR_8546
   (13E)-11alpha-hydroxy-9,15-dioxoprost-13-enoate + H+ + NADPH <-> NADP+ + prostaglandin E1  (cytosol)
   Genes: DHRS4 or CBR1 or CBR3

3. HMR_8550, EC 4.4.1.20
   GSH + leukotriene A4 -> leukotriene C4  (endoplasmic reticulum)
   Genes: LTC4S

4. HMR_8548, EC 2.3.2.2
   H2O + leukotriene C4 <-> glutamate + LTD4  (endoplasmic reticulum)
   Genes: GGT5 or GGT1 or GGTLC2 or GGT7 or ENSG00000133475 or GGTLC1 or GGT6

5. HMR_8554, EC 1.14.14.1
   arachidonate + H+ + NADPH + O2 -> 12-hydroxy-arachidonate + H2O + NADP+  (endoplasmic reticulum)
   Genes: CYP2F1

6. HMR_8555, EC 1.14.14.1
   arachidonate + H+ + NADPH + O2 -> 18-hydroxy-arachidonate + H2O + NADP+  (endoplasmic reticulum)
   Genes: CYP4F8

7. HMR_8556, EC 1.14.14.1
   arachidonate + H+ + NADPH + O2 -> 10-HETE + H2O + NADP+  (endoplasmic reticulum)
   Genes: CYP4F12

8. HMR_8557, EC 1.14.99.1
   arachidonate + H+ + NADPH + 2 O2 -> H2O + NADP+ + prostaglandin H2  (cytosol)
   Genes: PTGS2 or PTGS1

9. HMR_8558, EC 1.14.99.1
   arachidonate + H+ + NADPH + 2 O2 -> H2O + NADP+ + prostaglandin H2  (endoplasmic reticulum)
   Genes: PTGS2 or PTGS1

10. HMR_8559, EC 5.3.99.2
   prostaglandin D2 <-> prostaglandin H2  (endoplasmic reticulum)
   Genes: PTGDS or HPGDS

11. HMR_8560, EC 5.3.99.3
   prostaglandin E2 <-> prostaglandin H2  (endoplasmic reticulum)
   Genes: PTGES3 or PTGES2 or PTGES

12. Long-Chain-Fatty-Acid- Coenzyme A Ligase, EC 6.2.1.3
   6,7-dihydro-5-oxo-12-epi-LTB4 + ATP + CoA <-> 5-oxo-12(R)-hydroxy-eicosa-(8E,10E,14Z)-trienoyl-CoA + AMP + PPi  (mitochondria)
   Genes: ACSL4 or ACSL3 or ACSL1 or ACSL6 or ACSL5
   Evidence: PMID 9784915

13. Long-Chain-Fatty-Acid- Coenzyme A Ligase, EC 6.2.1.3
   6,7-dihydro-5-oxo-12-epi-LTB4 + ATP + CoA <-> 5-oxo-12(R)-hydroxy-eicosa-(8E,10E,14Z)-trienoyl-CoA + AMP + PPi  (endoplasmic reticulum)
   Genes: ACSL4 or ACSL3 or SLC27A2 or ACSL1 or ACSL6 or ACSL5
   Evidence: PMID 9784915

14. Long-Chain-Fatty-Acid- Coenzyme A Ligase, EC 6.2.1.3
   6,7-dihydro-5-oxo-12-epi-LTB4 + ATP + CoA <-> 5-oxo-12(R)-hydroxy-eicosa-(8E,10E,14Z)-trienoyl-CoA + AMP + PPi  (peroxisome)
   Genes: ACSL4 or ACSL3 or SLC27A2 or ACSL1 or ACSL6 or ACSL5
   Evidence: PMID 9784915

15. Leukotriene-B4 20-Monooxygenase, EC 1.14.13.30
   H+ + NADPH + O2 + 10,11-dihydro-12-epi-LTB4 -> 20-OH-10,11-dihydro-LTB4 + H2O + NADP+  (endoplasmic reticulum)
   Genes: CYP4F22 or CYP4F2 or CYP4F3
   Evidence: PMID 8244977, 9862787

16. Long-Chain-Fatty-Acid- Coenzyme A Ligase, EC 6.2.1.3
   10,11-dihydro-12-epi-LTB4 + ATP + CoA <-> 10,11-dihydro-LTB4-CoA + AMP + PPi  (mitochondria)
   Genes: ACSL4 or ACSL3 or ACSL1 or ACSL6 or ACSL5
   Evidence: PMID 9784915

17. Long-Chain-Fatty-Acid- Coenzyme A Ligase, EC 6.2.1.3
   ATP + CoA + 10,11-dihydro-12-epi-LTB4 <-> 10,11-dihydro-LTB4-CoA + AMP + PPi  (endoplasmic reticulum)
   Genes: ACSL4 or ACSL3 or SLC27A2 or ACSL1 or ACSL6 or ACSL5
   Evidence: PMID 9784915

18. Long-Chain-Fatty-Acid- Coenzyme A Ligase, EC 6.2.1.3
   10,11-dihydro-12-epi-LTB4 + ATP + CoA <-> 10,11-dihydro-LTB4-CoA + AMP + PPi  (peroxisome)
   Genes: ACSL4 or ACSL3 or SLC27A2 or ACSL1 or ACSL6 or ACSL5
   Evidence: PMID 9784915

19. Acyl Coenzyme A Oxidase, EC 1.3.3.6
   O2 + omega-COOH-dinor-LTE4-CoA -> 18-COOH-(16E)-dinor-LTE5-CoA + H2O2  (peroxisome)
   Genes: ACAA1 or ACOX3 or ACOX1 or ACOX2
   Evidence: PMID 12054595

20. Formation of 15-Keto-Prostaglandin F2A, EC 1.1.1.141, 1.1.1.196
   NAD+ + prostaglandin F2alpha <-> H+ + NADH + 15-Keto-Prostaglandin F2A  (cytosol)
   Genes: HPGD
   Evidence: PMID 21962087

Genes: ALOX12B, DHRS4, CBR1, CBR3, GGT5, GGT1, GGTLC2, GGT7, ENSG00000133475, GGTLC1, GGT6, LTC4S, CYP2F1, CYP4F8, CYP4F12, PTGS2, PTGS1, PTGDS, HPGDS, PTGES3, PTGES2, PTGES, ACSL4, ACSL3, ACSL1, ACSL6, ACSL5, SLC27A2, CYP4F22, CYP4F2, CYP4F3, ACAA1, ACOX3, ACOX1, ACOX2, HPGD